Gut microbiome atlas model msp_1603c: Aminoacyl-tRNA biosynthesis
Organism: Atopobium parvulum 2 (metagenomic species pangenome msp_1603c)
16 reactions.
The model file names no subsystems; reactions are grouped by the subsystem or pathway that their identifiers have in BiGG, VMH, KEGG or MetaCyc, so a group may be only a fragment of its pathway.

1. L-Tyrosine:tRNA(Tyr) ligase (AMP-forming) (rxn06280), EC 6.1.1.1
   ATP + H+ + L-Tyrosine + tRNA(Tyr) → PPi + AMP + L-Tyrosyl-tRNA(Tyr)  (cytosol)

2. L-Alanine:tRNA(Ala) ligase (AMP-forming) (rxn06300), EC 6.1.1.7
   ATP + L-Alanine + H+ + tRNA(Ala) → PPi + AMP + L-Alanyl-tRNA  (cytosol)

3. L-Arginine:tRNA(Arg) ligase (AMP-forming) (rxn06432), EC 6.1.1.19
   ATP + L-Arginine + H+ + tRNA(Arg) → PPi + AMP + L-Arginyl-tRNA  (cytosol)

4. L-Asparagine:tRNA(Asn) ligase (AMP-forming) (rxn06434), EC 6.1.1.22
   ATP + H+ + L-Asparagine + tRNA(Asn) → PPi + AMP + Asn-tRNA(Asn)  (cytosol)

5. L-Cysteine:tRNA(Cys) ligase (AMP-forming) (rxn06435), EC 6.1.1.16
   ATP + H+ + L-Cysteine + tRNA(Cys) → PPi + AMP + L-Cysteinyl-tRNA(Cys)  (cytosol)

6. Glycine:tRNA(Gly) ligase (AMP-forming) (rxn06438), EC 6.1.1.14
   ATP + Glycine + H+ + tRNA(Gly) → PPi + AMP + Glycyl-tRNA(Gly)  (cytosol)

7. L-Histidine:tRNA(His) ligase (AMP-forming) (rxn06439), EC 6.1.1.21
   ATP + H+ + L-Histidine + tRNA(His) → PPi + AMP + L-Histidyl-tRNA(His)  (cytosol)

8. L-Isoleucine:tRNA(Ile) ligase (AMP-forming) (rxn06440), EC 6.1.1.5
   ATP + H+ + L-Isoleucine + tRNA(Ile) → PPi + AMP + L-Isoleucyl-tRNA(Ile)  (cytosol)

9. L-Leucine:tRNA(Leu) ligase (AMP-forming) (rxn06441), EC 6.1.1.4
   ATP + H+ + L-Leucine + tRNA(Leu) → PPi + AMP + L-Leucyl-tRNA  (cytosol)

10. L-Methionine:tRNAMet ligase (AMP-forming) (rxn06443), EC 6.1.1.10
   ATP + L-Methionine + H+ + tRNA(Met) → PPi + AMP + L-Methionyl-tRNA  (cytosol)

11. L-Phenylalanine:tRNA(Ala) ligase (AMP-forming) (rxn06444), EC 6.1.1.20
   ATP + L-Phenylalanine + H+ + tRNA(Phe) → PPi + AMP + L-Phenylalanyl-tRNA(Phe)  (cytosol)

12. L-Serine:tRNA(Ser) ligase (AMP-forming) (rxn06446), EC 6.1.1.11
   ATP + L-Serine + tRNA(Ser) → PPi + AMP + L-Seryl-tRNA(Ser)  (cytosol)

13. L-Threonine:tRNA(Thr) ligase (AMP-forming) (rxn06447), EC 6.1.1.3
   ATP + L-Threonine + tRNA(Thr) → PPi + AMP + L-Threonyl-tRNA(Thr)  (cytosol)

14. L-Tryptophan -tRNA(Trp) ligase (AMP-forming) (rxn06448), EC 6.1.1.2
   ATP + L-Tryptophan + H+ + tRNA(Trp) → PPi + AMP + L-Tryptophanyl-tRNA(Trp)  (cytosol)

15. L-Valine:tRNAVal ligase (AMP-forming) (rxn06449), EC 6.1.1.9
   ATP + H+ + L-Valine + tRNA(Val) → PPi + AMP + L-Valyl-tRNA(Val)  (cytosol)

16. L-Aspartate:tRNA(Asp) ligase (AMP-forming) (rxn06936), EC 6.1.1.12, 6.1.1.23
   ATP + L-Aspartate + H+ + tRNA(Asp) → PPi + AMP + L-Aspartyl-tRNA(Asp)  (cytosol)